A KEGG organism pathway
Organism: Clostridium botulinum A2 (Prokaryotes > Bacteria > Clostridia > Clostridium)
The steps and any description are KEGG's general ones. This genome's genes are matched to them by orthology.

[Reactions]
* Phylloquinone => Phylloquinol. Phylloquinone + NADH + H+ <=> Phylloquinol + NAD+ (R03816, EC 1.6.5.2). Catalysed by NAD(P)H dehydrogenase (quinone): CLM_0992.
* Menaquinone => Menaquinol. Menaquinone + H+ + NADH <=> Menaquinol + NAD+ (R02964, EC 1.6.5.2). Catalysed by NAD(P)H dehydrogenase (quinone): CLM_0992.

This pathway is Ubiquinone and other terpenoid-quinone biosynthesis - Clostridium botulinum A2.
KEGG pathway cby00130
Class: Metabolism > Metabolism of cofactors and vitamins
